Fatty acid elongation in Photobacterium damselae
Subsystem of 38293.0 (lanl/friendlyNets), a genome-scale metabolic model of Photobacterium damselae. It holds 15 reactions and 8 genes.
The model file names no subsystems; reactions are grouped by the subsystem or pathway that their identifiers have in BiGG, VMH, KEGG or MetaCyc, so a group may be only a fragment of its pathway.

1. Hexanoyl-CoA:acetyl-CoA C-acyltransferase (rxn03248_c0), EC 2.3.1.16
   Hexanoyl-CoA + Acetyl-CoA <=> 3-Oxooctanoyl-CoA + CoA  (cytosol)
   Genes: WP_154140368.1 or WP_068945926.1 or WP_154140602.1 or WP_154139907.1

2. (S)-Hydroxydecanoyl-CoA hydro-lyase (rxn03245_c0), EC 4.2.1.17, 4.2.1.74
   (S)-Hydroxydecanoyl-CoA <=> (2E)-Decenoyl-CoA + H2O  (cytosol)
   Genes: WP_154140601.1 or WP_154139678.1 or WP_154139984.1

3. (S)-3-Hydroxydodecanoyl-CoA hydro-lyase (rxn02911_c0), EC 4.2.1.17, 4.2.1.74
   (S)-3-Hydroxydodecanoyl-CoA <=> H2O + (2E)-Dodecenoyl-CoA  (cytosol)
   Genes: WP_154140601.1 or WP_154139678.1 or WP_154139984.1

4. (S)-3-Hydroxyhexadecanoyl-CoA hydro-lyase (rxn03240_c0), EC 4.2.1.17, 4.2.1.74
   (S)-3-Hydroxyhexadecanoyl-CoA <=> (2E)-Hexadecenoyl-CoA + H2O  (cytosol)
   Genes: WP_154140601.1 or WP_154139678.1 or WP_154139984.1

5. Octanoyl-CoA:acetyl-CoA C-acyltransferase (rxn02680_c0), EC 2.3.1.16
   Acetyl-CoA + Octanoyl-CoA <=> 3-Oxodecanoyl-CoA + CoA  (cytosol)
   Genes: WP_154140368.1 or WP_068945926.1 or WP_154140602.1 or WP_154139907.1 or WP_154140368.1 or WP_068945926.1 or WP_154140602.1 or WP_154139907.1

6. myristoyl-CoA:acetylCoA C-myristoyltransferase (rxn02804_c0), EC 2.3.1.155, 2.3.1.16
   Acetyl-CoA + Myristoyl-CoA <=> 3-Oxopalmitoyl-CoA + CoA  (cytosol)
   Genes: WP_154140368.1 or WP_068945926.1 or WP_154140602.1 or WP_154139907.1

7. (S)-Hydroxyoctanoyl-CoA hydro-lyase (rxn03247_c0), EC 4.2.1.17, 4.2.1.74
   (S)-Hydroxyoctanoyl-CoA <=> H2O + (2E)-Octenoyl-CoA  (cytosol)
   Genes: WP_154140601.1 or WP_154139678.1 or WP_154139984.1

8. Decanoyl-CoA:acetyl-CoA C-acyltransferase (rxn03243_c0), EC 2.3.1.16
   Acetyl-CoA + Decanoyl-CoA <=> 3-Oxododecanoyl-CoA + CoA  (cytosol)
   Genes: WP_154140368.1 or WP_068945926.1 or WP_154140602.1 or WP_154139907.1 or WP_154140368.1 or WP_068945926.1 or WP_154140602.1 or WP_154139907.1

9. (S)-Hydroxyhexanoyl-CoA:NAD+ oxidoreductase (rxn03249_c0), EC 1.1.1.211, 1.1.1.35
   (S)-Hydroxyhexanoyl-CoA + NAD <=> 3-Oxohexanoyl-CoA + NADH + H+  (cytosol)
   Genes: WP_154140601.1 or WP_154139678.1

10. butanoyl-CoA:acetyl-CoA C-butanoyltransferase (rxn00874_c0), EC 2.3.1.16, 2.3.1.9
   Acetyl-CoA + Butyryl-CoA <=> CoA + 3-Oxohexanoyl-CoA  (cytosol)
   Genes: WP_154140368.1 or WP_068945926.1 or WP_154140602.1 or WP_154139907.1 or WP_068945926.1

11. Palmitoyl-CoA hydrolase (rxn00943_c0), EC 3.1.2.2, 3.1.2.22
   H2O + Palmitoyl-CoA => CoA + H+ + Palmitate  (cytosol)
   Genes: WP_005300318.1

12. (S)-3-Hydroxytetradecanoyl-CoA hydro-lyase (rxn03241_c0), EC 4.2.1.17, 4.2.1.74
   (S)-3-Hydroxytetradecanoyl-CoA <=> H2O + (2E)-Tetradecenoyl-CoA  (cytosol)
   Genes: WP_154140601.1 or WP_154139678.1 or WP_154139984.1

13. (S)-Hydroxyhexanoyl-CoA hydro-lyase (rxn03250_c0), EC 4.2.1.-, 4.2.1.17, 4.2.1.74
   (S)-Hydroxyhexanoyl-CoA <=> H2O + (2E)-Hexenoyl-CoA  (cytosol)
   Genes: WP_154140601.1 or WP_154139678.1 or WP_154139984.1

14. Lauroyl-CoA:acetyl-CoA C-acyltransferase (rxn06510_c0), EC 2.3.1.16
   Acetyl-CoA + Lauroyl-CoA <=> 3-Oxotetradecanoyl-CoA + CoA  (cytosol)
   Genes: WP_154140368.1 or WP_068945926.1 or WP_154140602.1 or WP_154139907.1 or WP_154140368.1 or WP_068945926.1 or WP_154140602.1 or WP_154139907.1

15. (S)-3-Hydroxytetradecanoyl-CoA:NAD+ oxidoreductase (rxn06777_c0), EC 1.1.1.211, 1.1.1.35
   NAD + (S)-3-Hydroxytetradecanoyl-CoA => NADH + H+ + 3-Oxotetradecanoyl-CoA  (cytosol)

Genes: WP_154140368.1, WP_068945926.1, WP_154140602.1, WP_154139907.1, WP_154140601.1, WP_154139678.1, WP_154139984.1, WP_005300318.1